Aminoacyl-tRNA biosynthesis in [Eubacterium] sp. CAG:786 (metagenomic species pangenome msp_0427)
Subsystem of Gut microbiome atlas model msp_0427, a genome-scale metabolic model of [Eubacterium] sp. CAG:786 (metagenomic species pangenome msp_0427). It holds 17 reactions.
The model file names no subsystems; reactions are grouped by the subsystem or pathway that their identifiers have in BiGG, VMH, KEGG or MetaCyc, so a group may be only a fragment of its pathway.

- ATP + H+ + L-Tyrosine + tRNA(Tyr) -> PPi + AMP + L-Tyrosyl-tRNA(Tyr) in the cytosol. L-Tyrosine:tRNA(Tyr) ligase (AMP-forming) (EC 6.1.1.1), no gene assigned.
- ATP + L-Alanine + H+ + tRNA(Ala) -> PPi + AMP + L-Alanyl-tRNA in the cytosol. L-Alanine:tRNA(Ala) ligase (AMP-forming) (EC 6.1.1.7), no gene assigned.
- ATP + L-Arginine + H+ + tRNA(Arg) -> PPi + AMP + L-Arginyl-tRNA in the cytosol. L-Arginine:tRNA(Arg) ligase (AMP-forming) (EC 6.1.1.19), no gene assigned.
- ATP + H+ + L-Asparagine + tRNA(Asn) -> PPi + AMP + Asn-tRNA(Asn) in the cytosol. L-Asparagine:tRNA(Asn) ligase (AMP-forming) (EC 6.1.1.22), no gene assigned.
- ATP + H+ + L-Cysteine + tRNA(Cys) -> PPi + AMP + L-Cysteinyl-tRNA(Cys) in the cytosol. L-Cysteine:tRNA(Cys) ligase (AMP-forming) (EC 6.1.1.16), no gene assigned.
- ATP + Glycine + H+ + tRNA(Gly) -> PPi + AMP + Glycyl-tRNA(Gly) in the cytosol. Glycine:tRNA(Gly) ligase (AMP-forming) (EC 6.1.1.14), no gene assigned.
- ATP + H+ + L-Histidine + tRNA(His) -> PPi + AMP + L-Histidyl-tRNA(His) in the cytosol. L-Histidine:tRNA(His) ligase (AMP-forming) (EC 6.1.1.21), no gene assigned.
- ATP + H+ + L-Isoleucine + tRNA(Ile) -> PPi + AMP + L-Isoleucyl-tRNA(Ile) in the cytosol. L-Isoleucine:tRNA(Ile) ligase (AMP-forming) (EC 6.1.1.5), no gene assigned.
- ATP + H+ + L-Leucine + tRNA(Leu) -> PPi + AMP + L-Leucyl-tRNA in the cytosol. L-Leucine:tRNA(Leu) ligase (AMP-forming) (EC 6.1.1.4), no gene assigned.
- ATP + L-Methionine + H+ + tRNA(Met) -> PPi + AMP + L-Methionyl-tRNA in the cytosol. L-Methionine:tRNAMet ligase (AMP-forming) (EC 6.1.1.10), no gene assigned.
- ATP + L-Phenylalanine + H+ + tRNA(Phe) -> PPi + AMP + L-Phenylalanyl-tRNA(Phe) in the cytosol. L-Phenylalanine:tRNA(Ala) ligase (AMP-forming) (EC 6.1.1.20), no gene assigned.
- ATP + H+ + L-Proline + tRNA(Pro) -> PPi + AMP + L-Prolyl-tRNA(Pro) in the cytosol. L-Proline:tRNA(Pro) ligase (AMP-forming) (EC 6.1.1.15), no gene assigned.
- ATP + L-Serine + tRNA(Ser) -> PPi + AMP + L-Seryl-tRNA(Ser) in the cytosol. L-Serine:tRNA(Ser) ligase (AMP-forming) (EC 6.1.1.11), no gene assigned.
- ATP + L-Threonine + tRNA(Thr) -> PPi + AMP + L-Threonyl-tRNA(Thr) in the cytosol. L-Threonine:tRNA(Thr) ligase (AMP-forming) (EC 6.1.1.3), no gene assigned.
- ATP + L-Tryptophan + H+ + tRNA(Trp) -> PPi + AMP + L-Tryptophanyl-tRNA(Trp) in the cytosol. L-Tryptophan -tRNA(Trp) ligase (AMP-forming) (EC 6.1.1.2), no gene assigned.
- ATP + H+ + L-Valine + tRNA(Val) -> PPi + AMP + L-Valyl-tRNA(Val) in the cytosol. L-Valine:tRNAVal ligase (AMP-forming) (EC 6.1.1.9), no gene assigned.
- ATP + L-Aspartate + H+ + tRNA(Asp) -> PPi + AMP + L-Aspartyl-tRNA(Asp) in the cytosol. L-Aspartate:tRNA(Asp) ligase (AMP-forming) (EC 6.1.1.12, 6.1.1.23), no gene assigned.